D-Glutamine and D-glutamate metabolism in Helicobacter pylori UM066
Subsystem of 1321940.5 (emmamglass/Bacterial_Pathogens_GENRE_Database), a genome-scale metabolic model of Helicobacter pylori UM066. It holds 3 reactions and 3 genes.
The model file names no subsystems; reactions are grouped by the subsystem or pathway that their identifiers have in BiGG, VMH, KEGG or MetaCyc, so a group may be only a fragment of its pathway.
Identifiers like hpyu:K751_03375 are KEGG genes, often of other species, which seem to stand in for this genome's matching genes.

reaction | equation | compartment | EC | gene rule | PMID
rxn00193_c: Glutamate Racemase | L-Glutamate <-> D-Glutamate | cytosol | 5.1.1.3 | hpyu:K751_03375 | -
rxn02008_c: UDP-N-acetylmuramoyl-L-alanine:D-glutamate ligase(ADP-forming) | UDP-N-acetylmuramoyl-L-alanine + ATP + D-Glutamate -> UDP-N-acetylmuramoyl-L-alanyl-D-glutamate + ADP + Phosphate + H+ | cytosol | 6.3.2.9 | hpyu:K751_03080 | -
rxn02286_c: UDP-N-acetylmuramate:L-alanine ligase (ADP-forming) | ATP + L-Alanine + UDP-MurNAc -> ADP + Phosphate + H+ + UDP-N-acetylmuramoyl-L-alanine | cytosol | 6.3.2.8 | hpyu:K751_03750 | -

Genes: hpyu:K751_03375, hpyu:K751_03080, hpyu:K751_03750